P1_B7 (Mvgnu/glyclact): Cell Envelope Biosynthesis
Organism: an organism or community that the file does not name
53 reactions and 38 genes.
The model file names no subsystems; reactions are grouped by the subsystem or pathway that their identifiers have in BiGG, VMH, KEGG or MetaCyc, so a group may be only a fragment of its pathway.

1. 3-hydroxyacyl-[acyl-carrier-protein] dehydratase (n-C8:0) (3HAD80), EC 2.3.1.-, 2.3.1.85, 2.3.1.86, 4.2.1.58, 4.2.1.59, 4.2.1.61
   (R)-3-Hydroxyoctanoyl-[acyl-carrier protein] => H2O + Trans-Oct-2-enoyl-[acyl-carrier protein]  (cytosol)
   Genes: OAECIDCC_01422 or OAECIDCC_02914

2. Enoyl-[acyl-carrier-protein] reductase (NADH) (n-C8:0) (EAR80x), EC 2.3.1.-
   H+ + NADH + Trans-Oct-2-enoyl-[acyl-carrier protein] => NAD+ + Octanoyl-ACP (n-C8:0ACP)  (cytosol)
   Genes: OAECIDCC_01694

3. Fatty-acyl-ACP hydrolase (FA80ACPHi), EC 3.1.2.21
   H2O + Octanoyl-ACP (n-C8:0ACP) => Acyl carrier protein + H+ + Octanoate (n-C8:0)  (cytosol)
   Genes: OAECIDCC_02158

4. Acyl-[acyl-carrier-protein] synthetase  (n-C14:1) (AACPS2), EC 6.2.1.20
   Acyl carrier protein + ATP + Tetradecenoate (n-C14:1) => AMP + Diphosphate + Cis-tetradec-7-enoyl-[acyl-carrier protein] (n-C14:1)  (cytosol)
   Genes: OAECIDCC_01764 or (OAECIDCC_01395 and OAECIDCC_02415)

5. Fatty-acyl-ACP hydrolase (FA141ACPHi), EC 3.1.2.14
   H2O + Cis-tetradec-7-enoyl-[acyl-carrier protein] (n-C14:1) => Acyl carrier protein + H+ + Tetradecenoate (n-C14:1)  (cytosol)
   Genes: OAECIDCC_02158

6. Acyl-[acyl-carrier-protein] synthetase  (n-C16:1) (AACPS4)
   Acyl carrier protein + ATP + Hexadecenoate (n-C16:1) => AMP + Cis-hexadec-9-enoyl-[acyl-carrier protein] (n-C16:1) + Diphosphate  (cytosol)
   Genes: OAECIDCC_01764 or (OAECIDCC_01395 and OAECIDCC_02415)

7. Fatty-acyl-ACP hydrolase (FA161ACPHi), EC 3.1.2.14
   H2O + Cis-hexadec-9-enoyl-[acyl-carrier protein] (n-C16:1) => Acyl carrier protein + H+ + Hexadecenoate (n-C16:1)  (cytosol)
   Genes: OAECIDCC_02158

8. Acyl-[acyl-carrier-protein] synthetase  (n-C12:0) (AACPS7), EC 6.2.1.
   Acyl carrier protein + ATP + Dodecanoate (n-C12:0) => AMP + Dodecanoyl-ACP (n-C12:0ACP) + Diphosphate  (cytosol)
   Genes: OAECIDCC_01764 or (OAECIDCC_01395 and OAECIDCC_02415)

9. Fatty-acyl-ACP hydrolase (FA120ACPHi), EC 3.1.2.21
   Dodecanoyl-ACP (n-C12:0ACP) + H2O => Acyl carrier protein + Dodecanoate (n-C12:0) + H+  (cytosol)
   Genes: OAECIDCC_02158

10. Acyl-[acyl-carrier-protein] synthetase  (n-C8:0) (AACPS9), EC 6.2.1.
   Acyl carrier protein + ATP + Octanoate (n-C8:0) => AMP + Octanoyl-ACP (n-C8:0ACP) + Diphosphate  (cytosol)
   Genes: OAECIDCC_01764 or (OAECIDCC_01395 and OAECIDCC_02415)

11. Enoyl-[acyl-carrier-protein] reductase (NADPH) (n-C8:0) (EAR80y), EC 2.3.1.86
   H+ + NADPH + Trans-Oct-2-enoyl-[acyl-carrier protein] => NADP+ + Octanoyl-ACP (n-C8:0ACP)  (cytosol)
   Genes: OAECIDCC_01694

12. D-alanine-D-alanine ligase (reversible) (ALAALAr), EC 6.3.2.4
   2 D-Alanine + ATP <=> ADP + D-Alanyl-D-alanine + H+ + Phosphate  (cytosol)
   Genes: OAECIDCC_01508 or OAECIDCC_01509 or OAECIDCC_02129

13. UDP-N-acetylmuramoyl-L-alanyl-D-glutamyl-meso-2,6-diaminopimeloyl-D-alanyl-D-alanine synthetase (UGMDDS), EC 6.3.2.10
   D-Alanyl-D-alanine + ATP + UDP-N-acetylmuramoyl-L-alanyl-D-gamma-glutamyl-meso-2,6-diaminopimelate => ADP + H+ + Phosphate + UDP-N-acetylmuramoyl-L-alanyl-D-glutamyl-meso-2,6-diaminopimeloyl-D-alanyl-D-alanine  (cytosol)
   Genes: OAECIDCC_01515

14. Phospho-N-acetylmuramoyl-pentapeptide-transferase (meso-2,6-diaminopimelate) (PAPPT3), EC 2.7.8.13
   Undecaprenyl phosphate + UDP-N-acetylmuramoyl-L-alanyl-D-glutamyl-meso-2,6-diaminopimeloyl-D-alanyl-D-alanine => Undecaprenyl-diphospho-N-acetylmuramoyl-L-alanyl-D-glutamyl-meso-2,6-diaminopimeloyl-D-alanyl-D-alanine + UMP  (cytosol)
   Genes: OAECIDCC_01514

15. UDP-N-acetylglucosamine-N-acetylmuramyl-(pentapeptide)pyrophosphoryl-undecaprenol N-acetylglucosamine transferase (UAGPT3), EC 2.4.1.227
   UDP-N-acetyl-D-glucosamine + Undecaprenyl-diphospho-N-acetylmuramoyl-L-alanyl-D-glutamyl-meso-2,6-diaminopimeloyl-D-alanyl-D-alanine => H+ + Undecaprenyl-diphospho-N-acetylmuramoyl-(N-acetylglucosamine)-L-ala-D-glu-meso-2,6-diaminopimeloyl-D-ala-D-ala + UDP  (cytosol)
   Genes: OAECIDCC_01511

16. Ethanolamine ammonia-lyase (ETHAAL), EC 4.3.1.7
   Ethanolamine => Acetaldehyde + Ammonium  (cytosol)
   Genes: OAECIDCC_02369 or (OAECIDCC_02369 and OAECIDCC_02370)

17. Fatty-acid-CoA ligase (decanoate transport via vectoral Co-A coupling) (FACOAL100t2pp)
   ATP [cytosol] + CoA [cytosol] + Decanoate (n-C10:0) [periplasm] + H+ [periplasm] => AMP [cytosol] + Decanoyl-CoA (n-C10:0CoA) [cytosol] + H+ [cytosol] + Diphosphate [cytosol]
   Genes: OAECIDCC_00284 or OAECIDCC_04202

18. Fatty-acid-CoA thioesterase (decanoate) (FACOAE100), EC 3.1.2.2
   Decanoyl-CoA (n-C10:0CoA) + H2O => CoA + Decanoate (n-C10:0) + H+  (cytosol)
   Genes: OAECIDCC_02214

19. Fatty-acid-CoA ligase (dodecanoate transport via vectoral Co-A coupling) (FACOAL120t2pp)
   ATP [cytosol] + CoA [cytosol] + Dodecanoate (n-C12:0) [periplasm] + H+ [periplasm] => AMP [cytosol] + Dodecanoyl-CoA (n-C12:0CoA) [cytosol] + H+ [cytosol] + Diphosphate [cytosol]
   Genes: OAECIDCC_00284 or OAECIDCC_04202

20. Fatty-acid-CoA thioesterase (dodecanoate) (FACOAE120), EC 3.1.2.2
   Dodecanoyl-CoA (n-C12:0CoA) + H2O => CoA + Dodecanoate (n-C12:0) + H+  (cytosol)
   Genes: OAECIDCC_02214

21. Fatty-acid-CoA ligase (tetradecanoate transport via vectoral Co-A coupling) (FACOAL140t2pp)
   ATP [cytosol] + CoA [cytosol] + H+ [periplasm] + Tetradecanoate (n-C14:0) [periplasm] => AMP [cytosol] + H+ [cytosol] + Diphosphate [cytosol] + Tetradecanoyl-CoA (n-C14:0CoA) [cytosol]
   Genes: OAECIDCC_00284 or OAECIDCC_04202

22. Fatty-acid-CoA thioesterase (tetradecanoate) (FACOAE140), EC 3.1.2.2
   H2O + Tetradecanoyl-CoA (n-C14:0CoA) => CoA + H+ + Tetradecanoate (n-C14:0)  (cytosol)
   Genes: OAECIDCC_01658 or OAECIDCC_02214

23. Fatty-acid-CoA ligase (tetradecenoate transport via vectoral Co-A coupling) (FACOAL141t2pp)
   ATP [cytosol] + CoA [cytosol] + H+ [periplasm] + Tetradecenoate (n-C14:1) [periplasm] => AMP [cytosol] + H+ [cytosol] + Diphosphate [cytosol] + Tetradecenoyl-CoA (n-C14:1CoA) [cytosol]
   Genes: OAECIDCC_00284 or OAECIDCC_04202

24. Fatty-acid-CoA thioesterase (tetradecenoate) (FACOAE141)
   H2O + Tetradecenoyl-CoA (n-C14:1CoA) => CoA + H+ + Tetradecenoate (n-C14:1)  (cytosol)
   Genes: OAECIDCC_02214

25. Fatty-acid-CoA ligase (hexadecanoate transport via vectoral Co-A coupling) (FACOAL160t2pp)
   ATP [cytosol] + CoA [cytosol] + H+ [periplasm] + Hexadecanoate (n-C16:0) [periplasm] => AMP [cytosol] + H+ [cytosol] + Palmitoyl-CoA (n-C16:0CoA) [cytosol] + Diphosphate [cytosol]
   Genes: OAECIDCC_00284 or OAECIDCC_04202

26. Fatty-acid-CoA thioesterase (hexadecanoate) (FACOAE160), EC 3.1.2.2, 3.1.2.22
   H2O + Palmitoyl-CoA (n-C16:0CoA) => CoA + H+ + Hexadecanoate (n-C16:0)  (cytosol)
   Genes: OAECIDCC_01658 or OAECIDCC_02214

27. Fatty-acid-CoA ligase (hexadecenoate transport via vectoral Co-A coupling) (FACOAL161t2pp)
   ATP [cytosol] + CoA [cytosol] + H+ [periplasm] + Hexadecenoate (n-C16:1) [periplasm] => AMP [cytosol] + H+ [cytosol] + Hexadecenoyl-CoA (n-C16:1CoA) [cytosol] + Diphosphate [cytosol]
   Genes: OAECIDCC_00284 or OAECIDCC_04202

28. Fatty-acid-CoA thioesterase (hexadecenoate) (FACOAE161)
   H2O + Hexadecenoyl-CoA (n-C16:1CoA) => CoA + H+ + Hexadecenoate (n-C16:1)  (cytosol)
   Genes: OAECIDCC_01658 or OAECIDCC_02214

29. Fatty-acid-CoA ligase (octadecanoate transport via vectoral Co-A coupling) (FACOAL180t2pp)
   ATP [cytosol] + CoA [cytosol] + H+ [periplasm] + Octadecanoate (n-C18:0) [periplasm] => AMP [cytosol] + H+ [cytosol] + Diphosphate [cytosol] + Stearoyl-CoA (n-C18:0CoA) [cytosol]
   Genes: OAECIDCC_00284 or OAECIDCC_04202

30. Fatty-acid-CoA thioesterase (octadecanoate) (FACOAE180), EC 3.1.2.2
   H2O + Stearoyl-CoA (n-C18:0CoA) => CoA + H+ + Octadecanoate (n-C18:0)  (cytosol)
   Genes: OAECIDCC_02214

31. Fatty-acid-CoA ligase (octadecenoate transport via vectoral Co-A coupling) (FACOAL181t2pp)
   ATP [cytosol] + CoA [cytosol] + H+ [periplasm] + Octadecenoate (n-C18:1) [periplasm] => AMP [cytosol] + H+ [cytosol] + Octadecenoyl-CoA (n-C18:1CoA) [cytosol] + Diphosphate [cytosol]
   Genes: OAECIDCC_00284 or OAECIDCC_04202

32. Fatty-acid-CoA thioesterase (octadecenoate) (FACOAE181)
   H2O + Octadecenoyl-CoA (n-C18:1CoA) => CoA + H+ + Octadecenoate (n-C18:1)  (cytosol)
   Genes: OAECIDCC_02214

33. Fatty-acid-CoA ligase (hexanoate transport via vectoral Co-A coupling) (FACOAL60t2pp)
   ATP [cytosol] + CoA [cytosol] + H+ [periplasm] + Hexanoate (n-C6:0) [periplasm] => AMP [cytosol] + H+ [cytosol] + Hexanoyl-CoA (n-C6:0CoA) [cytosol] + Diphosphate [cytosol]
   Genes: OAECIDCC_00284 or OAECIDCC_04202

34. Fatty-acid-CoA thioesterase (hexanoate) (FACOAE60)
   H2O + Hexanoyl-CoA (n-C6:0CoA) => CoA + H+ + Hexanoate (n-C6:0)  (cytosol)
   Genes: OAECIDCC_02214

35. Fatty-acid-CoA ligase (octanoate transport via vectoral Co-A coupling) (FACOAL80t2pp)
   ATP [cytosol] + CoA [cytosol] + H+ [periplasm] + Octanoate (n-C8:0) [periplasm] => AMP [cytosol] + H+ [cytosol] + Octanoyl-CoA (n-C8:0CoA) [cytosol] + Diphosphate [cytosol]
   Genes: OAECIDCC_00284 or OAECIDCC_04202

36. Fatty-acid-CoA thioesterase (octanoate) (FACOAE80)
   H2O + Octanoyl-CoA (n-C8:0CoA) => CoA + H+ + Octanoate (n-C8:0)  (cytosol)
   Genes: OAECIDCC_02214

37. Glucosamine-1-phosphate N-acetyltransferase (G1PACT), EC 2.3.1.157, 2.3.1.4
   Acetyl-CoA + D-Glucosamine 1-phosphate => N-Acetyl-D-glucosamine 1-phosphate + CoA + H+  (cytosol)
   Genes: OAECIDCC_03355 or OAECIDCC_04543

38. UDP-N-acetylglucosamine diphosphorylase (UAGDP), EC 2.7.7.23
   N-Acetyl-D-glucosamine 1-phosphate + H+ + UTP => Diphosphate + UDP-N-acetyl-D-glucosamine  (cytosol)
   Genes: OAECIDCC_03355 or OAECIDCC_04543

39. UDP-N-acetylglucosamine 1-carboxyvinyltransferase (UAGCVT), EC 2.5.1.7
   Phosphoenolpyruvate + UDP-N-acetyl-D-glucosamine => Phosphate + UDP-N-acetyl-3-O-(1-carboxyvinyl)-D-glucosamine  (cytosol)
   Genes: OAECIDCC_04349

40. UDP-N-acetylenolpyruvoylglucosamine reductase (UAPGR), EC 1.3.1.98
   H+ + NADPH + UDP-N-acetyl-3-O-(1-carboxyvinyl)-D-glucosamine => NADP+ + UDP-N-acetylmuramate  (cytosol)
   Genes: OAECIDCC_04718

41. UDP-N-acetylmuramoyl-L-alanine synthetase (UAMAS), EC 6.3.2.8
   L-Alanine + ATP + UDP-N-acetylmuramate => ADP + H+ + Phosphate + UDP-N-acetylmuramoyl-L-alanine  (cytosol)
   Genes: OAECIDCC_01510

42. UDP-N-acetylmuramoyl-L-alanyl-D-glutamate synthetase (UAMAGS), EC 6.3.2.9
   ATP + D-Glutamate + UDP-N-acetylmuramoyl-L-alanine => ADP + H+ + Phosphate + UDP-N-acetylmuramoyl-L-alanyl-D-glutamate  (cytosol)
   Genes: OAECIDCC_01513

43. UDP-N-acetylmuramoyl-L-alanyl-D-glutamyl-meso-2,6-diaminopimelate synthetase (UAAGDS), EC 6.3.2.13
   Meso-2,6-Diaminoheptanedioate + ATP + UDP-N-acetylmuramoyl-L-alanyl-D-glutamate => ADP + H+ + Phosphate + UDP-N-acetylmuramoyl-L-alanyl-D-gamma-glutamyl-meso-2,6-diaminopimelate  (cytosol)
   Genes: OAECIDCC_01516

44. UTP-glucose-1-phosphate uridylyltransferase (irreversible) (GALUi), EC 2.7.7.64, 2.7.7.9
   D-Glucose 1-phosphate + H+ + UTP => Diphosphate + UDPglucose  (cytosol)
   Genes: OAECIDCC_01642 or (OAECIDCC_01642 and OAECIDCC_04601)

45. Glutamine-fructose-6-phosphate transaminase (GF6PTA), EC 2.6.1.16
   D-Fructose 6-phosphate + L-Glutamine => D-Glucosamine 6-phosphate + L-Glutamate  (cytosol)
   Genes: OAECIDCC_04544

46. Phosphoglucosamine mutase (PGAMT), EC 5.4.2.10
   D-Glucosamine 1-phosphate <=> D-Glucosamine 6-phosphate  (cytosol)
   Genes: OAECIDCC_04586

47. Glutamate racemase (GLUR), EC 5.1.1.3
   D-Glutamate <=> L-Glutamate  (cytosol)
   Genes: OAECIDCC_03334

48. Myo-inositol 1-phosphatase (MI1PP), EC 3.1.3.25
   H2O + 1D-myo-Inositol 1-phosphate => Myo-Inositol + Phosphate  (cytosol)
   Genes: OAECIDCC_02289

49. Undecaprenyl-diphosphatase (UDCPDP)
   H2O + Undecaprenyl diphosphate => H+ + Phosphate + Undecaprenyl phosphate  (cytosol)
   Genes: OAECIDCC_01683 or OAECIDCC_01927 or OAECIDCC_02643

50. Undecaprenyl phosphate transport (external to cytoplasm) (UDCPPtexi)
   Undecaprenyl phosphate [extracellular space] => Undecaprenyl phosphate [cytosol]

51. GDP-mannose mannosyl hydrolase (GDPMNH)
   GDP-D-mannose + H2O => GDP + H+ + D-Mannose  (cytosol)
   Genes: OAECIDCC_01121

52. GDP-mannose phyrophosphatase (GDPMNP), EC 3.6.1.-, 3.6.1.21
   GDP-D-mannose + H2O => GMP + 2 H+ + D-Mannose 1-phosphate  (cytosol)
   Genes: OAECIDCC_02353

53. Mannose-1-phosphate guanylyltransferase (GDP) (MAN1PT2), EC 2.7.7.22
   GDP + H+ + D-Mannose 1-phosphate => GDP-D-mannose + Phosphate  (cytosol)
   Genes: OAECIDCC_01123